farnesene biosynthesis in an organism or community that the file does not name
Subsystem of Soybean_GSMM (LucianaMartins26/DielModels), a genome-scale metabolic model of an organism or community that the file does not name. It holds 3 reactions and 5 genes.
The model file names no subsystems; reactions are grouped by the subsystem or pathway that their identifiers have in BiGG, VMH, KEGG or MetaCyc, so a group may be only a fragment of its pathway.

- (2E,6E)-farnesyl diphosphate → (E)-β-farnesene + diphosphate in the cytosol. (2E,6E)-farnesyl-diphosphate diphosphate-lyase(beta-farnesene-forming), encoded by GN7V-64354.
- (2E,6E)-farnesyl diphosphate → (E,E)-α-farnesene + diphosphate in the cytosol. (2E,6E)-farnesyl-diphosphate diphosphate-lyase(alpha-farnesene-forming), encoded by GN7V-52397 or GN7V-53812 or GN7V-42134 or GN7V-62340 or GN7V-64354.
- (2E,6E)-farnesyl diphosphate → (Z,E)-α-farnesene + diphosphate in the cytosol. RXN-8931, encoded by GN7V-64354.